Cardiolipin Biosynthesis CL(22:6(4Z,7Z,10Z,13Z,16Z,19Z)/22:6(4Z,7Z,10Z,13Z,16Z,19Z)/20:3(11Z,14Z,17Z)/20:5(5Z,8Z,11Z,14Z,17Z)) (SMP0344901)

Organism: Mus musculus
Category: Metabolite Pathway / Metabolic

Description:
Cardiolipin (CL) is an important component of the inner mitochondrial membrane where it constitutes about 20% of the total lipid composition. It is essential for the optimal function of numerous enzymes that are involved in mitochondrial energy metabolism (Wikipedia). Cardiolipin biosynthesis occurs mainly in the mitochondria, but there also exists an alternative synthesis route for CDP-diacylglycerol that takes place in the endoplasmic reticulum. This second route may supplement this pathway. All membrane-localized enzymes are coloured dark green in the image. First, dihydroxyacetone phosphate (or glycerone phosphate) from glycolysis is used by the cytosolic enzyme glycerol-3-phosphate dehydrogenase [NAD(+)] to synthesize sn-glycerol 3-phosphate. Second, the mitochondrial outer membrane enzyme glycerol-3-phosphate acyltransferase esterifies an acyl-group to the sn-1 position of sn-glycerol 3-phosphate to form 1-acyl-sn-glycerol 3-phosphate (lysophosphatidic acid or LPA). Third, the enzyme 1-acyl-sn-glycerol-3-phosphate acyltransferase converts LPA into phosphatidic acid (PA or 1,2-diacyl-sn-glycerol 3-phosphate) by esterifying an acyl-group to the sn-2 position of the glycerol backbone. PA is then transferred to the inner mitochondrial membrane to continue cardiolipin synthesis. Fourth, magnesium-dependent phosphatidate cytidylyltransferase catalyzes the conversion of PA into CDP-diacylglycerol. Fifth, CDP-diacylglycerol--glycerol-3-phosphate 3-phosphatidyltransferase synthesizes phosphatidylglycerophosphate (PGP). Sixth, phosphatidylglycerophosphatase and protein-tyrosine phosphatase dephosphorylates PGP to form phosphatidylglycerol (PG). Last, cardiolipin synthase catalyzes the synthesis of cardiolipin by transferring a phosphatidyl group from a second CDP-diacylglycerol to PG. It requires a divalent metal cation cofactor.

Reactions among these elements:
1. Dihydroxyacetone phosphate + NADH => Glycerol 3-phosphate + NAD; catalyst: Glycerol-3-phosphate dehydrogenase [NAD(+)], cytoplasmic (Gpd1)
2. Docosahexaenoyl-CoA + Glycerol 3-phosphate => Coenzyme A + LysoPA(22:6(4Z,7Z,10Z,13Z,16Z,19Z)/0:0); catalyst: Glycerol-3-phosphate acyltransferase (Gpam)
3. LysoPA(22:6(4Z,7Z,10Z,13Z,16Z,19Z)/0:0) + Docosahexaenoyl-CoA => PA(22:6(4Z,7Z,10Z,13Z,16Z,19Z)/22:6(4Z,7Z,10Z,13Z,16Z,19Z)) + Coenzyme A; catalyst: 1-Acyl-sn-glycerol-3-phosphate acyltransferase epsilon (Agpat5)
4. Cytidine triphosphate + PA(22:6(4Z,7Z,10Z,13Z,16Z,19Z)/22:6(4Z,7Z,10Z,13Z,16Z,19Z)) => Pyrophosphate + CDP-DG(22:6(4Z,7Z,10Z,13Z,16Z,19Z)/22:6(4Z,7Z,10Z,13Z,16Z,19Z)); catalyst: Phosphatidate cytidylyltransferase 2 (Cds2)
5. CDP-DG(22:6(4Z,7Z,10Z,13Z,16Z,19Z)/22:6(4Z,7Z,10Z,13Z,16Z,19Z)) + Glycerol 3-phosphate => PGP(22:6(4Z,7Z,10Z,13Z,16Z,19Z)/22:6(4Z,7Z,10Z,13Z,16Z,19Z)) + Cytidine monophosphate; catalyst: CDP-diacylglycerol--glycerol-3-phosphate 3-phosphatidyltransferase, mitochondrial (Pgs1)

Proteins:
Glycerol-3-phosphate dehydrogenase [NAD(+)], cytoplasmic (Gpd1, P13707); Glycerol-3-phosphate dehydrogenase [NAD(+)], cytoplasmic (Gpd1, Q5DTS5); 1-Acyl-sn-glycerol-3-phosphate acyltransferase epsilon (Agpat5, Q9D1E8); 1-acyl-sn-glycerol-3-phosphate acyltransferase epsilon (Agpat5, Q8CGN6); Phosphatidate cytidylyltransferase 2 (Cds2, Q99L43); Phosphatidate cytidylyltransferase 2 (Cds2, Q6NSU1); CDP-diacylglycerol--glycerol-3-phosphate 3-phosphatidyltransferase, mitochondrial (Pgs1, Q8BHF7); CDP-diacylglycerol--glycerol-3-phosphate 3-phosphatidyltransferase, mitochondrial (Pgs1, Q8R4R7); Phosphatidylglycerophosphatase and protein-tyrosine phosphatase 1 (Ptpmt1, Q66GT5); Phosphatidylglycerophosphatase and protein-tyrosine phosphatase 1 (Ptpmt1, Q9D622); Glycerol-3-phosphate acyltransferase; Cardiolipin synthase

Genes in the diagram:
Gpam, Crls1

Metabolites:
CDP-DG(22:6(4Z,7Z,10Z,13Z,16Z,19Z)/22:6(4Z,7Z,10Z,13Z,16Z,19Z)); Coenzyme A; Cytidine monophosphate; Cytidine triphosphate; Dihydroxyacetone phosphate; Docosahexaenoyl-CoA; Glycerol 3-phosphate; Hydrogen Ion; LysoPA(22:6(4Z,7Z,10Z,13Z,16Z,19Z)/0:0); NAD; NADH; PA(22:6(4Z,7Z,10Z,13Z,16Z,19Z)/22:6(4Z,7Z,10Z,13Z,16Z,19Z)); PG(16:0/16:0); PGP(22:6(4Z,7Z,10Z,13Z,16Z,19Z)/22:6(4Z,7Z,10Z,13Z,16Z,19Z)); Phosphate; Pyrophosphate; Water

References:
PMID 3027100, PMID 3755721, PMID 3015943, PMID 1721057, PMID 16682971, PMID 16141072